1,5-anhydrofructose degradation in an organism or community that the file does not name
Subsystem of MAGs_co_12129 (ParkinsonLab/ChickenGIT_modeling), a genome-scale metabolic model of an organism or community that the file does not name. It holds 4 reactions and 1 gene.

1. D-glucose-6-phosphate aldose-ketose-isomerase (rxn00558_c0), EC 5.3.1.9
   D-glucose-6-phosphate <=> D-fructose-6-phosphate  (cytosol)
   Genes: MAGs_co_12129_fna1_67223_68560

2. beta-D-Glucose 6-phosphate ketol-isomerase (rxn02380_c0), EC 5.3.1.9
   beta-D-Glucose 6-phosphate <=> D-fructose-6-phosphate  (cytosol)
   Genes: MAGs_co_12129_fna1_67223_68560

3. alpha-D-Glucose 6-phosphate ketol-isomerase (rxn01977_c0), EC 5.3.1.9
   D-glucose-6-phosphate <=> beta-D-Glucose 6-phosphate  (cytosol)
   Genes: MAGs_co_12129_fna1_67223_68560

4. alpha-D-Glucose 6-phosphate ketol-isomerase (rxn15364_c0), EC 5.3.1.9
   6-O-phosphonato-alpha-D-glucopyranose <=> 6-O-phosphonato-beta-D-fructofuranose  (cytosol)
   Genes: MAGs_co_12129_fna1_67223_68560